Pathway: Alanine, aspartate and glutamate metabolism - Chryseobacterium sp. D764
KEGG pathway chrd00250
Organism: Chryseobacterium sp. D764 (Prokaryotes > Bacteria > Bacteroidota > Chryseobacterium)
Projected from a reference pathway through KEGG orthologs, so not all of it need apply to this organism.
Only part of this genome's gene assignments is listed here.
Class: Metabolism > Amino acid metabolism

[Reactions]
- L-Glutamate <=> Ammonia + 2-Oxoglutarate. L-Glutamate + NADP+ + H2O <=> 2-Oxoglutarate + Ammonia + NADPH + H+ (R00248, EC 1.4.1.4). Catalysed by glutamate dehydrogenase (NADP+): gdhA (KYG33_15445).
- L-Glutamine => Ammonia + L-Glutamate. L-Glutamine + H2O <=> L-Glutamate + Ammonia (R00256, EC 3.5.1.2, 6.3.5.5). Catalysed by glutaminase: glsA (KYG33_07995); carbamoyl-phosphate synthase large subunit: carB (KYG33_00470).
- L-Glutamine => Carbamoyl phosphate. 2 ATP + L-Glutamine + HCO3- + H2O <=> 2 ADP + Orthophosphate + L-Glutamate + Carbamoyl phosphate (R00575, EC 6.3.5.5). Catalysed by carbamoyl-phosphate synthase large subunit: carB.
- L-Glutamine => D-Glucosamine 6-phosphate. L-Glutamine + D-Fructose 6-phosphate <=> L-Glutamate + D-Glucosamine 6-phosphate (R00768, EC 2.6.1.16). Catalysed by glutamine---fructose-6-phosphate transaminase (isomerizing): glmS (KYG33_19235).
- L-Glutamine => 5-Phosphoribosylamine. 5-Phosphoribosylamine + Diphosphate + L-Glutamate <=> L-Glutamine + 5-Phospho-alpha-D-ribose 1-diphosphate + H2O (R01072, EC 2.4.2.14). Catalysed by amidophosphoribosyltransferase: purF (KYG33_03300).
- (S)-1-Pyrroline-5-carboxylate <=> L-Glutamate. (S)-1-Pyrroline-5-carboxylate + NAD+ + 2 H2O <=> L-Glutamate + NADH + H+ (R00707, EC 1.2.1.88). Catalysed by 1-pyrroline-5-carboxylate dehydrogenase: pruA (KYG33_08295).
- (S)-1-Pyrroline-5-carboxylate <=> L-Glutamate. (S)-1-Pyrroline-5-carboxylate + NADP+ + 2 H2O <=> L-Glutamate + NADPH + H+ (R00708, EC 1.2.1.88). Catalysed by 1-pyrroline-5-carboxylate dehydrogenase: pruA.
- L-Aspartate => Oxaloacetate. L-Aspartate + H2O + Oxygen <=> Oxaloacetate + Ammonia + Hydrogen peroxide (R00357, EC 1.4.3.16). Catalysed by L-aspartate oxidase: nadB (KYG33_16225).
- L-Asparagine => L-Aspartate. L-Asparagine + H2O <=> L-Aspartate + Ammonia (R00485, EC 3.5.1.1). Catalysed by L-asparaginase / beta-aspartyl-peptidase: KYG33_05140.
- L-Aspartate => Fumarate. L-Aspartate <=> Fumarate + Ammonia (R00490, EC 4.3.1.1). Catalysed by aspartate ammonia-lyase: aspA (KYG33_20290).
- L-Aspartate <=> L-Asparagine. ATP + L-Aspartate + L-Glutamine + H2O <=> AMP + Diphosphate + L-Asparagine + L-Glutamate (R00578, EC 6.3.5.4). Catalysed by asparagine synthase (glutamine-hydrolysing): asnB (KYG33_09895), asnB (KYG33_13470), asnB (KYG33_19525).
- L-Aspartate => N6-(1,2-Dicarboxyethyl)-AMP. GTP + IMP + L-Aspartate <=> GDP + Orthophosphate + N6-(1,2-Dicarboxyethyl)-AMP (R01135, EC 6.3.4.4). Catalysed by adenylosuccinate synthase: KYG33_12205, KYG33_20425.
- N6-(1,2-Dicarboxyethyl)-AMP => Fumarate. N6-(1,2-Dicarboxyethyl)-AMP <=> Fumarate + AMP (R01083, EC 4.3.2.2). Catalysed by adenylosuccinate lyase: purB (KYG33_06590).
- N-(L-Arginino)succinate => Fumarate. N-(L-Arginino)succinate <=> Fumarate + L-Arginine (R01086, EC 4.3.2.1). Catalysed by argininosuccinate lyase: argH (KYG33_00450).
